Cardiolipin Biosynthesis CL(22:5(7Z,10Z,13Z,16Z,19Z)/18:0/18:0/18:2(9Z,12Z)) (SMP0319434)

Organism: Mus musculus
Category: Metabolite Pathway / Metabolic

Description
Cardiolipin (CL) is an important component of the inner mitochondrial membrane where it constitutes about 20% of the total lipid composition. It is essential for the optimal function of numerous enzymes that are involved in mitochondrial energy metabolism (Wikipedia). Cardiolipin biosynthesis occurs mainly in the mitochondria, but there also exists an alternative synthesis route for CDP-diacylglycerol that takes place in the endoplasmic reticulum. This second route may supplement this pathway. All membrane-localized enzymes are coloured dark green in the image. First, dihydroxyacetone phosphate (or glycerone phosphate) from glycolysis is used by the cytosolic enzyme glycerol-3-phosphate dehydrogenase [NAD(+)] to synthesize sn-glycerol 3-phosphate. Second, the mitochondrial outer membrane enzyme glycerol-3-phosphate acyltransferase esterifies an acyl-group to the sn-1 position of sn-glycerol 3-phosphate to form 1-acyl-sn-glycerol 3-phosphate (lysophosphatidic acid or LPA). Third, the enzyme 1-acyl-sn-glycerol-3-phosphate acyltransferase converts LPA into phosphatidic acid (PA or 1,2-diacyl-sn-glycerol 3-phosphate) by esterifying an acyl-group to the sn-2 position of the glycerol backbone. PA is then transferred to the inner mitochondrial membrane to continue cardiolipin synthesis. Fourth, magnesium-dependent phosphatidate cytidylyltransferase catalyzes the conversion of PA into CDP-diacylglycerol. Fifth, CDP-diacylglycerol--glycerol-3-phosphate 3-phosphatidyltransferase synthesizes phosphatidylglycerophosphate (PGP). Sixth, phosphatidylglycerophosphatase and protein-tyrosine phosphatase dephosphorylates PGP to form phosphatidylglycerol (PG). Last, cardiolipin synthase catalyzes the synthesis of cardiolipin by transferring a phosphatidyl group from a second CDP-diacylglycerol to PG. It requires a divalent metal cation cofactor.

Reactions among these elements
1. Dihydroxyacetone phosphate + NADH => Glycerol 3-phosphate + NAD; enzyme: Glycerol-3-phosphate dehydrogenase [NAD(+)], cytoplasmic (Gpd1)
2. Clupanodonoyl-CoA + Glycerol 3-phosphate => Coenzyme A + LysoPA(22:5(7Z,10Z,13Z,16Z,19Z)/0:0); enzyme: Glycerol-3-phosphate acyltransferase (Gpam)
3. LysoPA(22:5(7Z,10Z,13Z,16Z,19Z)/0:0) + Stearoyl-CoA => PA(22:5(7Z,10Z,13Z,16Z,19Z)/18:0) + Coenzyme A; enzyme: 1-Acyl-sn-glycerol-3-phosphate acyltransferase epsilon (Agpat5)
4. Cytidine triphosphate + PA(22:5(7Z,10Z,13Z,16Z,19Z)/18:0) => Pyrophosphate + CDP-DG(22:5(7Z,10Z,13Z,16Z,19Z)/18:0); enzyme: Phosphatidate cytidylyltransferase 2 (Cds2)
5. CDP-DG(22:5(7Z,10Z,13Z,16Z,19Z)/18:0) + Glycerol 3-phosphate => PGP(22:5(7Z,10Z,13Z,16Z,19Z)/18:0) + Cytidine monophosphate; enzyme: CDP-diacylglycerol--glycerol-3-phosphate 3-phosphatidyltransferase, mitochondrial (Pgs1)

Proteins
Glycerol-3-phosphate dehydrogenase [NAD(+)], cytoplasmic (Gpd1, P13707); Glycerol-3-phosphate dehydrogenase [NAD(+)], cytoplasmic (Gpd1, Q5DTS5); 1-Acyl-sn-glycerol-3-phosphate acyltransferase epsilon (Agpat5, Q9D1E8); 1-acyl-sn-glycerol-3-phosphate acyltransferase epsilon (Agpat5, Q8CGN6); Phosphatidate cytidylyltransferase 2 (Cds2, Q99L43); Phosphatidate cytidylyltransferase 2 (Cds2, Q6NSU1); CDP-diacylglycerol--glycerol-3-phosphate 3-phosphatidyltransferase, mitochondrial (Pgs1, Q8BHF7); CDP-diacylglycerol--glycerol-3-phosphate 3-phosphatidyltransferase, mitochondrial (Pgs1, Q8R4R7); Phosphatidylglycerophosphatase and protein-tyrosine phosphatase 1 (Ptpmt1, Q66GT5); Phosphatidylglycerophosphatase and protein-tyrosine phosphatase 1 (Ptpmt1, Q9D622); Glycerol-3-phosphate acyltransferase; Cardiolipin synthase

Genes in the diagram
Gpam, Crls1

Metabolites
CDP-DG(18:0/18:2(9Z,12Z)); CDP-DG(22:5(7Z,10Z,13Z,16Z,19Z)/18:0); Clupanodonoyl-CoA; Coenzyme A; Cytidine monophosphate; Cytidine triphosphate; Dihydroxyacetone phosphate; Glycerol 3-phosphate; Hydrogen Ion; LysoPA(22:5(7Z,10Z,13Z,16Z,19Z)/0:0); NAD; NADH; PA(22:5(7Z,10Z,13Z,16Z,19Z)/18:0); PG(16:0/16:0); PGP(22:5(7Z,10Z,13Z,16Z,19Z)/18:0); Phosphate; Pyrophosphate; Stearoyl-CoA; Water

References
PMID 3027100, PMID 3755721, PMID 3015943, PMID 1721057, PMID 16682971, PMID 16141072